# Histidine metabolism - Stenotrophomonas maltophilia R551-3
KEGG pathway smt00340
Organism: Stenotrophomonas maltophilia R551-3 (Prokaryotes > Bacteria > other Gammaproteobacteria > Stenotrophomonas)
Derived from the reference map by orthology, which does not show that the pathway is active here.
Class: Metabolism > Amino acid metabolism

Histidine biosynthesis, PRPP => histidine (module M00026, complete in this genome):
1) 5-Phospho-alpha-D-ribose 1-diphosphate <=> 1-(5-Phospho-D-ribosyl)-ATP. 1-(5-Phospho-D-ribosyl)-ATP + Diphosphate <=> ATP + 5-Phospho-alpha-D-ribose 1-diphosphate (R01071, EC 2.4.2.17). Catalysed by ATP phosphoribosyltransferase: Smal_1756.
2) 1-(5-Phospho-D-ribosyl)-ATP => Phosphoribosyl-AMP. 1-(5-Phospho-D-ribosyl)-ATP + H2O <=> Phosphoribosyl-AMP + Diphosphate (R04035, EC 3.6.1.31). Catalysed by phosphoribosyl-AMP cyclohydrolase / phosphoribosyl-ATP pyrophosphohydrolase: Smal_1763.
3) Phosphoribosyl-AMP => 5-(5-Phospho-D-ribosylaminoformimino)-1-(5-phosphoribosyl)-imidazole-4-carboxamide. Phosphoribosyl-AMP + H2O <=> 5-(5-Phospho-D-ribosylaminoformimino)-1-(5-phosphoribosyl)-imidazole-4-carboxamide (R04037, EC 3.5.4.19). Catalysed by phosphoribosyl-AMP cyclohydrolase / phosphoribosyl-ATP pyrophosphohydrolase: Smal_1763.
4) 5-(5-Phospho-D-ribosylaminoformimino)-1-(5-phosphoribosyl)-imidazole-4-carboxamide <=> N-(5'-Phospho-D-1'-ribulosylformimino)-5-amino-1-(5''-phospho-D-ribosyl)-4-imidazolecarboxamide (R04640, EC 5.3.1.16). Catalysed by phosphoribosylformimino-5-aminoimidazole carboxamide ribotide isomerase: Smal_1761.
5) N-(5'-Phospho-D-1'-ribulosylformimino)-5-amino-1-(5''-phospho-D-ribosyl)-4-imidazolecarboxamide => D-erythro-1-(Imidazol-4-yl)glycerol 3-phosphate. N-(5'-Phospho-D-1'-ribulosylformimino)-5-amino-1-(5''-phospho-D-ribosyl)-4-imidazolecarboxamide + L-Glutamine <=> D-erythro-1-(Imidazol-4-yl)glycerol 3-phosphate + 1-(5'-Phosphoribosyl)-5-amino-4-imidazolecarboxamide + L-Glutamate (R04558, EC 4.3.2.10). Catalysed by imidazole glycerol-phosphate synthase subunit HisF: Smal_1762; imidazole glycerol-phosphate synthase subunit HisH: Smal_1760.
6) D-erythro-1-(Imidazol-4-yl)glycerol 3-phosphate => 3-(Imidazol-4-yl)-2-oxopropyl phosphate. D-erythro-1-(Imidazol-4-yl)glycerol 3-phosphate <=> 3-(Imidazol-4-yl)-2-oxopropyl phosphate + H2O (R03457, EC 4.2.1.19). Catalysed by imidazoleglycerol-phosphate dehydratase / histidinol-phosphatase: Smal_1759.
7) 3-(Imidazol-4-yl)-2-oxopropyl phosphate <=> L-Histidinol phosphate. L-Histidinol phosphate + 2-Oxoglutarate <=> 3-(Imidazol-4-yl)-2-oxopropyl phosphate + L-Glutamate (R03243, EC 2.6.1.9). Catalysed by histidinol-phosphate aminotransferase: Smal_1758, Smal_2584.
8) L-Histidinol phosphate => L-Histidinol. L-Histidinol phosphate + H2O <=> L-Histidinol + Orthophosphate (R03013, EC 3.1.3.15). Catalysed by imidazoleglycerol-phosphate dehydratase / histidinol-phosphatase: Smal_1759.
9) L-Histidinol => L-Histidinal. L-Histidinol + NAD+ <=> L-Histidinal + NADH + H+ (R03012, EC 1.1.1.23). Catalysed by histidinol dehydrogenase: Smal_1757.
10) L-Histidinal => L-Histidine. L-Histidinal + H2O + NAD+ <=> L-Histidine + NADH + H+ (R01163, EC 1.1.1.23). Catalysed by histidinol dehydrogenase: Smal_1757.

Histidine degradation, histidine => N-formiminoglutamate => glutamate (module M00045, complete in this genome):
1) L-Histidine => Urocanate. L-Histidine <=> Urocanate + Ammonia (R01168, EC 4.3.1.3). Catalysed by histidine ammonia-lyase: Smal_2550, Smal_3917.
2) Urocanate => 4-Imidazolone-5-propanoate. 4-Imidazolone-5-propanoate <=> Urocanate + H2O (R02914, EC 4.2.1.49). Catalysed by urocanate hydratase: Smal_2552.
3) 4-Imidazolone-5-propanoate => N-Formimino-L-glutamate. 4-Imidazolone-5-propanoate + H2O <=> N-Formimino-L-glutamate (R02288, EC 3.5.2.7). Catalysed by imidazolonepropionase: Smal_2549.
4) N-Formimino-L-glutamate => N-Formyl-L-glutamate. N-Formimino-L-glutamate + H2O <=> N-Formyl-L-glutamate + Ammonia (R02286, EC 3.5.3.13). Catalysed by formimidoylglutamate deiminase: Smal_2548.
5) N-Formyl-L-glutamate => L-Glutamate. N-Formyl-L-glutamate + H2O <=> Formate + L-Glutamate (R00525, EC 3.5.1.68). Catalysed by N-formylglutamate deformylase: Smal_2551.

Further reactions:
  L-Glutamate + L-Cysteine => gamma-L-Glutamyl-L-cysteine. ATP + L-Glutamate + L-Cysteine <=> ADP + Orthophosphate + gamma-L-Glutamyl-L-cysteine (R00894, EC 6.3.2.2). Catalysed by glutamate---cysteine ligase: Smal_3398.
  L-Histidine => Hercynine. L-Histidine + 3 S-Adenosyl-L-methionine + H+ <=> Hercynine + 3 S-Adenosyl-L-homocysteine (R01169, EC 2.1.1.44). Catalysed by L-histidine Nalpha-methyltransferase: Smal_3998.

Compounds on the reference map, across all species:
L-Glutamate; 2-Oxoglutarate; L-Aspartate; 5-Phospho-alpha-D-ribose 1-diphosphate; L-Histidine; Carnosine; Histamine; N-Formimino-L-glutamate; Urocanate; L-Histidinol; N-Formyl-L-aspartate; N-Formyl-L-glutamate; L-Histidinol phosphate; N(pi)-Methyl-L-histidine; beta-Alanyl-N(pi)-methyl-L-histidine; 3-(Imidazol-4-yl)-2-oxopropyl phosphate; L-Histidinal; 1-(5-Phospho-D-ribosyl)-ATP; Phosphoribosyl-AMP; Imidazole-4-acetate; Imidazol-5-yl-pyruvate; N-Formimino-L-aspartate; 4-Imidazolone-5-propanoate; 1-(5-Phosphoribosyl)imidazole-4-acetate; D-erythro-1-(Imidazol-4-yl)glycerol 3-phosphate; 1-(5'-Phosphoribosyl)-5-amino-4-imidazolecarboxamide; 5-(5-Phospho-D-ribosylaminoformimino)-1-(5-phosphoribosyl)-imidazole-4-carboxamide; N-(5'-Phospho-D-1'-ribulosylformimino)-5-amino-1-(5''-phospho-D-ribosyl)-4-imidazolecarboxamide; N-Methylhistamine; Imidazole-4-acetaldehyde; (1-Ribosylimidazole)-4-acetate; 4-Imidazolone-5-acetate; 4-(beta-Acetylaminoethyl)imidazole; Hydantoin-5-propionate; Imidazole lactate; Ergothioneine; Thiourocanic acid; 4-Oxoglutaramate; Hercynine; Methylimidazole acetaldehyde; Methylimidazoleacetic acid; N-Carbamyl-L-glutamate; Isoglutamine; Formylisoglutamine; Dihydrourocanate; S-(Hercyn-2-yl)-L-cysteine S-oxide; gamma-L-Glutamyl-S-(hercyn-2-yl)-L-cysteine S-oxide

Modules complete in this genome:
  Histidine biosynthesis, PRPP => histidine (M00026)
  Histidine degradation, histidine => N-formiminoglutamate => glutamate (M00045)

Related pathways:
  Pentose phosphate pathway; Purine metabolism; Alanine, aspartate and glutamate metabolism
